Reactions with no subsystem in an organism or community that the file does not name (part 1 of 3)
Subsystem of Model Exported from COBRA Toolbox (emilpaulitz/PCM), a genome-scale metabolic model of an organism or community that the file does not name. It holds 722 reactions and 575 genes.

- prot_pool -> prot_A0A1I9LMN9 in the chloroplast. usage_prot_A0A1I9LMN9, encoded by At3g55870.
- prot_pool -> prot_B5X4Z4 in the chloroplast. usage_prot_B5X4Z4, encoded by At4g37670.
- prot_pool -> prot_B9DFU2 in the chloroplast. usage_prot_B9DFU2, encoded by At2g26170.
- prot_pool -> prot_B9DHD3 in the chloroplast. usage_prot_B9DHD3, encoded by At5g10330.
- prot_pool -> prot_F4I907 in the chloroplast. usage_prot_F4I907, encoded by At1g17650.
- prot_pool -> prot_F4IPY2 in the chloroplast. usage_prot_F4IPY2, encoded by At2g31170.
- prot_pool -> prot_F4JHA2 in the chloroplast. usage_prot_F4JHA2, encoded by At4g02260.
- prot_pool -> prot_F4JJT9 in the chloroplast. usage_prot_F4JJT9, encoded by At4g33760.
- prot_pool -> prot_F4KE63 in the chloroplast. usage_prot_F4KE63, encoded by At5g16715.
- prot_pool -> prot_G00001 in the chloroplast. usage_prot_G00001, encoded by ATSah_0_1G30470.
- prot_pool -> prot_G00002 in the chloroplast. usage_prot_G00002, encoded by ATSah_0_1G54900.
- prot_pool -> prot_G00005 in the chloroplast. usage_prot_G00005, encoded by ATSah_0_1G58020.
- prot_pool -> prot_G00013 in the chloroplast. usage_prot_G00013, encoded by ATSah_0_1G18210.
- prot_pool -> prot_G00015 in the chloroplast. usage_prot_G00015, encoded by ATSah_0_1G37070.
- prot_pool -> prot_G00016 in the chloroplast. usage_prot_G00016, encoded by ATSah_0_1G27290.
- prot_pool -> prot_G00019 in the chloroplast. usage_prot_G00019, encoded by ATSah_0_1G47530.
- prot_pool -> prot_G00020 in the chloroplast. usage_prot_G00020, encoded by ATSah_0_1G19600.
- prot_pool -> prot_G00022 in the chloroplast. usage_prot_G00022, encoded by ATSah_0_1G17320.
- prot_pool -> prot_G00025 in the chloroplast. usage_prot_G00025, encoded by ATSah_0_1G18690.
- prot_pool -> prot_G00026 in the chloroplast. usage_prot_G00026, encoded by ATSah_0_1G56600.
- prot_pool -> prot_G00033 in the chloroplast. usage_prot_G00033, encoded by ATSah_0_1G17360.
- prot_pool -> prot_G00035 in the chloroplast. usage_prot_G00035, encoded by ATSah_0_1G50630.
- prot_pool -> prot_G00036 in the chloroplast. usage_prot_G00036, encoded by ATSah_0_1G63050.
- prot_pool -> prot_G00042 in the chloroplast. usage_prot_G00042, encoded by ATSah_0_1G66110.
- prot_pool -> prot_G00046 in the chloroplast. usage_prot_G00046, encoded by ATSah_0_1G30700.
- prot_pool -> prot_G00047 in the chloroplast. usage_prot_G00047, encoded by ATSah_0_1G36610.
- Adenosine 5-triphosphate + 2 H+, proton + Bicarbonate + 3.20597 prot_G00047 -> Adenosine 5-diphosphate + Carboxyphosphate in the chloroplast. ATP:HCO3- phosphotransferase (EC 6.3.5.5), encoded by ATSah_0_1G36610.
- Adenosine 5-diphosphate + 3 H+, proton + D-Ribose 5-phosphate + 0.447002 prot_standard -> Orthophosphate + ADP-ribose in the chloroplast. ADP:D-ribose-5-phosphate adenylyltransferase (EC 2.7.7.35), no gene assigned. Evidence and GPR from Uniprot or BRENDA
- Adenosine 5-diphosphate + H+, proton + Sucrose + 0.647426 prot_Q00917 -> D-Fructose + ADP-Glucose in the chloroplast. ADP-glucose:D-fructose 2-alpha-D-glucosyltransferase (EC 2.4.1.13), encoded by At5g49190. Evidence and GPR from Uniprot or BRENDA
- D-Fructose + ADP-Glucose + 0.647426 prot_Q00917 -> Adenosine 5-diphosphate + H+, proton + Sucrose in the chloroplast. ADP-glucose:D-fructose 2-alpha-D-glucosyltransferase (reversible) (EC 2.4.1.13), encoded by At5g49190. Evidence and GPR from Uniprot or BRENDA
- H2O, water + NADH + 2 H+, proton + 0.447002 prot_standard -> (6S)-6beta-Hydroxy-1,4,5,6-tetrahydronicotinamide-adenine dinucleotide in the chloroplast. spontaneous NADH damaging; MNXR117736, no gene assigned.
- NADH + H+, proton + Glutathione disulfide + 0.296719 prot_G00674 -> 2 Glutathione + NAD+ in the chloroplast. glutathione:NAD+ oxidoreductase (reversible) (EC 1.8.1.7), encoded by ATSah_0_3G49890.
- 2 Glutathione + NAD+ + 0.276945 prot_G00674 -> NADH + H+, proton + Glutathione disulfide in the chloroplast. glutathione:NAD+ oxidoreductase (EC 1.8.1.7), encoded by ATSah_0_3G49890.
- Glutamate + H+, proton + 0.447002 prot_standard -> D-Glutamate in the chloroplast. glutamate racemase (EC 5.1.1.3), no gene assigned. Evidence exists only for production of D-glutamate, so there must be some way to get rid of it
- D-Glutamate + 0.447002 prot_standard -> Glutamate + H+, proton in the chloroplast. glutamate racemase (reversible) (EC 5.1.1.3), no gene assigned. Evidence exists only for production of D-glutamate, so there must be some way to get rid of it
- Phosphoenolpyruvate + H+, proton + Guanosine diphosphate + 0.00452863 prot_G00051 + 0.00474052 prot_G00692 -> Pyruvate + Guanosine triphosphate in the chloroplast. GTP:pyruvate 2-O-phosphotransferase (EC 2.7.1.40), encoded by ATSah_0_1G38900 and ATSah_0_3G32110.
- Pyruvate + D-Glutamate + 0.0335498 prot_Q8L493 -> alpha-Ketoglutarate, 2-Oxoglutarate + H+, proton + D-Alanine in the chloroplast. D-alanine:2-oxoglutarate aminotransferase (reversible) (EC 2.6.1.21), encoded by At5g57850. Imported from aragem model, gpr from Uniprot
- alpha-Ketoglutarate, 2-Oxoglutarate + H+, proton + D-Alanine + 0.0335498 prot_Q8L493 -> Pyruvate + D-Glutamate in the chloroplast. D-alanine:2-oxoglutarate aminotransferase (EC 2.6.1.21), encoded by At5g57850. Imported from aragem model, gpr from Uniprot
- Pyruvate + H+, proton + (R)-N6-lipoyl-L-lysyl-[protein] + 0.0225354 prot_G00371 -> (R)-N6-(S8-acetyldihydrolipoyl)-L-lysine residue + CO2, carbon dioxide in the chloroplast. pyruvate:[dihydrolipoyllysine-residue acetyltransferase]-lipoyllysine 2-oxidoreductase (decarboxylating, acceptor-acetylating) (EC 1.2.4.1), encoded by ATSah_0_1G10090.
- NADPH + CO2, carbon dioxide + 0.447002 prot_standard -> NADP+ + Formate in the chloroplast. formate:NADP+ oxidoreductase (reversible) (EC 1.17.1.10), no gene assigned. Evidence and GPR from Uniprot or BRENDA
- NADP+ + Formate + 0.447002 prot_standard -> NADPH + CO2, carbon dioxide in the chloroplast. formate:NADP+ oxidoreductase (EC 1.17.1.10), no gene assigned. Evidence and GPR from Uniprot or BRENDA
- Pyruvate + H+, proton + (R)-N6-lipoyl-L-lysyl-[protein] + 0.0210997 prot_G00060 -> (R)-N6-(S8-acetyldihydrolipoyl)-L-lysine residue + CO2, carbon dioxide in the chloroplast. pyruvate:[dihydrolipoyllysine-residue acetyltransferase]-lipoyllysine 2-oxidoreductase (decarboxylating, acceptor-acetylating) (EC 1.2.4.1), encoded by ATSah_0_1G36840.
- Pyruvate + H+, proton + (R)-N6-lipoyl-L-lysyl-[protein] + 0.0209608 prot_G00528 -> (R)-N6-(S8-acetyldihydrolipoyl)-L-lysine residue + CO2, carbon dioxide in the chloroplast. pyruvate:[dihydrolipoyllysine-residue acetyltransferase]-lipoyllysine 2-oxidoreductase (decarboxylating, acceptor-acetylating) (EC 1.2.4.1), encoded by ATSah_0_2G34860.
- Pyruvate + 2-(alpha-Hydroxyethyl)thiamine diphosphate + 1.04377 prot_G00900 -> ThPP, Thiamine pyrophosphate + 2-Acetolactate in the chloroplast. 2-Acetolactate pyruvate-lyase (carboxylating) (reversible) (EC 2.2.1.6), encoded by ATSah_0_3G44010.
- ThPP, Thiamine pyrophosphate + 2-Acetolactate + 1.13234 prot_G00900 -> Pyruvate + 2-(alpha-Hydroxyethyl)thiamine diphosphate in the chloroplast. 2-Acetolactate pyruvate-lyase (carboxylating) (EC 2.2.1.6), encoded by ATSah_0_3G44010.
- H+, proton + 2-Oxobutanoate + 2-(alpha-Hydroxyethyl)thiamine diphosphate + 5.09234 prot_G00900 -> ThPP, Thiamine pyrophosphate + (S)-2-Aceto-2-hydroxybutanoate in the chloroplast. (S)-2-Aceto-2-hydroxybutanoate pyruvate-lyase (carboxylating) (EC 2.2.1.6), encoded by ATSah_0_3G44010.
- ThPP, Thiamine pyrophosphate + (S)-2-Aceto-2-hydroxybutanoate + 1.13234 prot_G00900 -> H+, proton + 2-Oxobutanoate + 2-(alpha-Hydroxyethyl)thiamine diphosphate in the chloroplast. (S)-2-Aceto-2-hydroxybutanoate pyruvate-lyase (carboxylating) (reversible) (EC 2.2.1.6), encoded by ATSah_0_3G44010.
- Phosphoenolpyruvate + H+, proton + Guanosine diphosphate + 0.00474052 prot_G00692 + 0.00459929 prot_G01208 -> Pyruvate + Guanosine triphosphate in the chloroplast. GTP:pyruvate 2-O-phosphotransferase (EC 2.7.1.40), encoded by ATSah_0_3G32110 and ATSah_0_5G51280.
- Phosphoenolpyruvate + H+, proton + CDP + 0.00452863 prot_G00051 + 0.00474052 prot_G00692 -> Pyruvate + Cytidine triphosphate in the chloroplast. CTP:pyruvate 2-O-phosphotransferase (EC 2.7.1.40), encoded by ATSah_0_1G38900 and ATSah_0_3G32110.
- H+, proton + D-Fructose 6-phosphate + Cytidine triphosphate + 0.447199 prot_G00619 -> CDP + Fructose 1,6-bisphosphate in the chloroplast. CTP:D-fructose-6-phosphate 1-phosphotransferase (EC 2.7.1.11), encoded by ATSah_0_2G23520.
- Phosphoenolpyruvate + H+, proton + CDP + 0.00474052 prot_G00692 + 0.00459929 prot_G01208 -> Pyruvate + Cytidine triphosphate in the chloroplast. CTP:pyruvate 2-O-phosphotransferase (EC 2.7.1.40), encoded by ATSah_0_3G32110 and ATSah_0_5G51280.
- H+, proton + D-Fructose 6-phosphate + Cytidine triphosphate + 0.226574 prot_G01478 -> CDP + Fructose 1,6-bisphosphate in the chloroplast. CTP:D-fructose-6-phosphate 1-phosphotransferase (EC 2.7.1.11), encoded by ATSah_0_5G59770.
- Uridine diphosphate + Phosphoenolpyruvate + H+, proton + 0.00452863 prot_G00051 + 0.00474052 prot_G00692 -> Pyruvate + Uridine triphosphate in the chloroplast. UTP:pyruvate 2-O-phosphotransferase (EC 2.7.1.40), encoded by ATSah_0_1G38900 and ATSah_0_3G32110.
- Uridine triphosphate + H+, proton + D-Fructose 6-phosphate + 0.447199 prot_G00619 -> Uridine diphosphate + Fructose 1,6-bisphosphate in the chloroplast. UTP:D-fructose-6-phosphate 1-phosphotransferase (EC 2.7.1.11), encoded by ATSah_0_2G23520.
- Uridine diphosphate + Phosphoenolpyruvate + H+, proton + 0.00474052 prot_G00692 + 0.00459929 prot_G01208 -> Pyruvate + Uridine triphosphate in the chloroplast. UTP:pyruvate 2-O-phosphotransferase (EC 2.7.1.40), encoded by ATSah_0_3G32110 and ATSah_0_5G51280.
- Uridine triphosphate + H+, proton + D-Fructose 6-phosphate + 0.226574 prot_G01478 -> Uridine diphosphate + Fructose 1,6-bisphosphate in the chloroplast. UTP:D-fructose-6-phosphate 1-phosphotransferase (EC 2.7.1.11), encoded by ATSah_0_5G59770.
- Phosphoenolpyruvate + 2 H+, proton + IDP + 0.00452863 prot_G00051 + 0.00474052 prot_G00692 -> Pyruvate + ITP in the chloroplast. ITP:pyruvate 2-O-phosphotransferase (EC 2.7.1.40), encoded by ATSah_0_1G38900 and ATSah_0_3G32110.
- ITP + D-Fructose 6-phosphate + 0.447199 prot_G00619 -> IDP + Fructose 1,6-bisphosphate in the chloroplast. ITP:D-fructose-6-phosphate 1-phosphotransferase (EC 2.7.1.11), encoded by ATSah_0_2G23520.
- Phosphoenolpyruvate + 2 H+, proton + IDP + 0.00474052 prot_G00692 + 0.00459929 prot_G01208 -> Pyruvate + ITP in the chloroplast. ITP:pyruvate 2-O-phosphotransferase (EC 2.7.1.40), encoded by ATSah_0_3G32110 and ATSah_0_5G51280.
- ITP + D-Fructose 6-phosphate + 0.226574 prot_G01478 -> IDP + Fructose 1,6-bisphosphate in the chloroplast. ITP:D-fructose-6-phosphate 1-phosphotransferase (EC 2.7.1.11), encoded by ATSah_0_5G59770.
- Phosphoenolpyruvate + H+, proton + dADP + 0.00452863 prot_G00051 + 0.00474052 prot_G00692 -> Pyruvate + dATP in the chloroplast. dATP:pyruvate 2-O-phosphotransferase (EC 2.7.1.40), encoded by ATSah_0_1G38900 and ATSah_0_3G32110.
- Phosphoenolpyruvate + H+, proton + dADP + 0.00474052 prot_G00692 + 0.00459929 prot_G01208 -> Pyruvate + dATP in the chloroplast. dATP:pyruvate 2-O-phosphotransferase (EC 2.7.1.40), encoded by ATSah_0_3G32110 and ATSah_0_5G51280.
- Glutamine + H+, proton + Phenylpyruvate + 0.447002 prot_standard -> 2-Oxoglutaramate + Phenylalanine in the chloroplast. L-glutamine:phenylpyruvate aminotransferase (EC 2.6.1.64), no gene assigned. Evidence and GPR from Uniprot or BRENDA
- 2-Oxoglutaramate + Phenylalanine + 0.447002 prot_standard -> Glutamine + H+, proton + Phenylpyruvate in the chloroplast. L-glutamine:phenylpyruvate aminotransferase (reversible) (EC 2.6.1.64), no gene assigned. Evidence and GPR from Uniprot or BRENDA
- 3 H+, proton + [PR0101] Isopentenyl_diphosphate + Dimethylallyl_diphosphate + 0.447002 prot_standard -> Diphosphate, Pyrophosphate + Neryl diphosphate in the chloroplast. dimethylallyl-diphosphate:isopentenyl-diphosphate dimethylallylcistransferase (EC 2.5.1.142, 2.5.1.28, 2.5.1.92), no gene assigned. Evidence and GPR from Uniprot or BRENDA
- Diphosphate, Pyrophosphate + all-trans-Octaprenyl diphosphate + 27.7594 prot_Q5M731 -> [PR0101] Isopentenyl_diphosphate + all-trans-Heptaprenyl diphosphate in the chloroplast. rxn12008 (EC 2.5.1.-), encoded by At1g22940. Imported from aragem model, gpr from Uniprot
- [PR0101] Isopentenyl_diphosphate + all-trans-Hexaprenyl diphosphate + 34.2924 prot_Q5M731 -> Diphosphate, Pyrophosphate + all-trans-Heptaprenyl diphosphate in the chloroplast. trans-hexaprenyltranstransferase (EC 2.5.1.-), encoded by At1g22940. Imported from aragem model, gpr from Uniprot
- Diphosphate, Pyrophosphate + all-trans-Octaprenyl diphosphate + 76.9609 prot_Q8S948 -> [PR0101] Isopentenyl_diphosphate + all-trans-Heptaprenyl diphosphate in the chloroplast. rxn12008 (EC 2.5.1.-), encoded by At1g78510. Imported from aragem model, gpr from Uniprot
- [PR0101] Isopentenyl_diphosphate + all-trans-Hexaprenyl diphosphate + 80.4705 prot_Q8S948 -> Diphosphate, Pyrophosphate + all-trans-Heptaprenyl diphosphate in the chloroplast. trans-hexaprenyltranstransferase (EC 2.5.1.-), encoded by At1g78510. Imported from aragem model, gpr from Uniprot
- Diphosphate, Pyrophosphate + all-trans-Octaprenyl diphosphate + 225.295 prot_Q9ZU77 -> [PR0101] Isopentenyl_diphosphate + all-trans-Heptaprenyl diphosphate in the chloroplast. rxn12008 (EC 2.5.1.-), encoded by At2g18620. Imported from aragem model, gpr from Uniprot
- [PR0101] Isopentenyl_diphosphate + all-trans-Hexaprenyl diphosphate + 236.586 prot_Q9ZU77 -> Diphosphate, Pyrophosphate + all-trans-Heptaprenyl diphosphate in the chloroplast. trans-hexaprenyltranstransferase (EC 2.5.1.-), encoded by At2g18620. Imported from aragem model, gpr from Uniprot
- Diphosphate, Pyrophosphate + all-trans-Octaprenyl diphosphate + 27.6895 prot_Q9LRR0 -> [PR0101] Isopentenyl_diphosphate + all-trans-Heptaprenyl diphosphate in the chloroplast. rxn12008 (EC 2.5.1.-), encoded by At3g14510. Imported from aragem model, gpr from Uniprot
- [PR0101] Isopentenyl_diphosphate + all-trans-Hexaprenyl diphosphate + 28.9043 prot_Q9LRR0 -> Diphosphate, Pyrophosphate + all-trans-Heptaprenyl diphosphate in the chloroplast. trans-hexaprenyltranstransferase (EC 2.5.1.-), encoded by At3g14510. Imported from aragem model, gpr from Uniprot
- Diphosphate, Pyrophosphate + all-trans-Octaprenyl diphosphate + 583.832 prot_Q9LUE1 -> [PR0101] Isopentenyl_diphosphate + all-trans-Heptaprenyl diphosphate in the chloroplast. rxn12008 (EC 2.5.1.-), encoded by At3g14530. Imported from aragem model, gpr from Uniprot
- [PR0101] Isopentenyl_diphosphate + all-trans-Hexaprenyl diphosphate + 603.511 prot_Q9LUE1 -> Diphosphate, Pyrophosphate + all-trans-Heptaprenyl diphosphate in the chloroplast. trans-hexaprenyltranstransferase (EC 2.5.1.-), encoded by At3g14530. Imported from aragem model, gpr from Uniprot
- Diphosphate, Pyrophosphate + all-trans-Octaprenyl diphosphate + 36.6633 prot_Q9LUD9 -> [PR0101] Isopentenyl_diphosphate + all-trans-Heptaprenyl diphosphate in the chloroplast. rxn12008 (EC 2.5.1.-), encoded by At3g14550. Imported from aragem model, gpr from Uniprot
- [PR0101] Isopentenyl_diphosphate + all-trans-Hexaprenyl diphosphate + 38.5495 prot_Q9LUD9 -> Diphosphate, Pyrophosphate + all-trans-Heptaprenyl diphosphate in the chloroplast. trans-hexaprenyltranstransferase (EC 2.5.1.-), encoded by At3g14550. Imported from aragem model, gpr from Uniprot
- Diphosphate, Pyrophosphate + all-trans-Octaprenyl diphosphate + 37.3429 prot_Q9LIA0 -> [PR0101] Isopentenyl_diphosphate + all-trans-Heptaprenyl diphosphate in the chloroplast. rxn12008 (EC 2.5.1.-), encoded by At3g29430. Imported from aragem model, gpr from Uniprot
- [PR0101] Isopentenyl_diphosphate + all-trans-Hexaprenyl diphosphate + 39.4941 prot_Q9LIA0 -> Diphosphate, Pyrophosphate + all-trans-Heptaprenyl diphosphate in the chloroplast. trans-hexaprenyltranstransferase (EC 2.5.1.-), encoded by At3g29430. Imported from aragem model, gpr from Uniprot
- Diphosphate, Pyrophosphate + all-trans-Octaprenyl diphosphate + 93.9666 prot_Q9LHR4 -> [PR0101] Isopentenyl_diphosphate + all-trans-Heptaprenyl diphosphate in the chloroplast. rxn12008 (EC 2.5.1.-), encoded by At3g32040. Imported from aragem model, gpr from Uniprot
- [PR0101] Isopentenyl_diphosphate + all-trans-Hexaprenyl diphosphate + 98.4127 prot_Q9LHR4 -> Diphosphate, Pyrophosphate + all-trans-Heptaprenyl diphosphate in the chloroplast. trans-hexaprenyltranstransferase (EC 2.5.1.-), encoded by At3g32040. Imported from aragem model, gpr from Uniprot
- Diphosphate, Pyrophosphate + all-trans-Octaprenyl diphosphate + 22.3278 prot_P34802 -> [PR0101] Isopentenyl_diphosphate + all-trans-Heptaprenyl diphosphate in the chloroplast. rxn12008 (EC 2.5.1.-), encoded by At4g36810. Imported from aragem model, gpr from Uniprot
- [PR0101] Isopentenyl_diphosphate + all-trans-Hexaprenyl diphosphate + 23.8807 prot_P34802 -> Diphosphate, Pyrophosphate + all-trans-Heptaprenyl diphosphate in the chloroplast. trans-hexaprenyltranstransferase (EC 2.5.1.-), encoded by At4g36810. Imported from aragem model, gpr from Uniprot
- Diphosphate, Pyrophosphate + 2-cis,6-cis-Farnesyl diphosphate + 0.447002 prot_standard -> [PR0101] Isopentenyl_diphosphate + Neryl diphosphate in the chloroplast. (reversible) (EC 2.5.1.142, 2.5.1.92), no gene assigned.
- [PR0101] Isopentenyl_diphosphate + all-trans-Pentaprenyl diphosphate + 39.6107 prot_Q5M731 -> Diphosphate, Pyrophosphate + all-trans-Hexaprenyl diphosphate in the chloroplast. PPTT (EC 2.5.1.-), encoded by At1g22940. Imported from aragem model, gpr from Uniprot
- Diphosphate, Pyrophosphate + Nerylneryl diphosphate + 0.447002 prot_standard -> [PR0101] Isopentenyl_diphosphate + 2-cis,6-cis-Farnesyl diphosphate in the chloroplast. (reversible) (EC 2.5.1.142), no gene assigned.
- [PR0101] Isopentenyl_diphosphate + all-trans-Pentaprenyl diphosphate + 83.1799 prot_Q8S948 -> Diphosphate, Pyrophosphate + all-trans-Hexaprenyl diphosphate in the chloroplast. PPTT (EC 2.5.1.-), encoded by At1g78510. Imported from aragem model, gpr from Uniprot
- [PR0101] Isopentenyl_diphosphate + all-trans-Pentaprenyl diphosphate + 244.955 prot_Q9ZU77 -> Diphosphate, Pyrophosphate + all-trans-Hexaprenyl diphosphate in the chloroplast. PPTT (EC 2.5.1.-), encoded by At2g18620. Imported from aragem model, gpr from Uniprot
- [PR0101] Isopentenyl_diphosphate + all-trans-Pentaprenyl diphosphate + 29.8548 prot_Q9LRR0 -> Diphosphate, Pyrophosphate + all-trans-Hexaprenyl diphosphate in the chloroplast. PPTT (EC 2.5.1.-), encoded by At3g14510. Imported from aragem model, gpr from Uniprot
- [PR0101] Isopentenyl_diphosphate + all-trans-Pentaprenyl diphosphate + 617.385 prot_Q9LUE1 -> Diphosphate, Pyrophosphate + all-trans-Hexaprenyl diphosphate in the chloroplast. PPTT (EC 2.5.1.-), encoded by At3g14530. Imported from aragem model, gpr from Uniprot
- [PR0101] Isopentenyl_diphosphate + all-trans-Pentaprenyl diphosphate + 40.0223 prot_Q9LUD9 -> Diphosphate, Pyrophosphate + all-trans-Hexaprenyl diphosphate in the chloroplast. PPTT (EC 2.5.1.-), encoded by At3g14550. Imported from aragem model, gpr from Uniprot
- [PR0101] Isopentenyl_diphosphate + all-trans-Pentaprenyl diphosphate + 41.1821 prot_Q9LIA0 -> Diphosphate, Pyrophosphate + all-trans-Hexaprenyl diphosphate in the chloroplast. PPTT (EC 2.5.1.-), encoded by At3g29430. Imported from aragem model, gpr from Uniprot
- [PR0101] Isopentenyl_diphosphate + all-trans-Pentaprenyl diphosphate + 101.841 prot_Q9LHR4 -> Diphosphate, Pyrophosphate + all-trans-Hexaprenyl diphosphate in the chloroplast. PPTT (EC 2.5.1.-), encoded by At3g32040. Imported from aragem model, gpr from Uniprot
- [PR0101] Isopentenyl_diphosphate + all-trans-Pentaprenyl diphosphate + 24.8043 prot_P34802 -> Diphosphate, Pyrophosphate + all-trans-Hexaprenyl diphosphate in the chloroplast. PPTT (EC 2.5.1.-), encoded by At4g36810. Imported from aragem model, gpr from Uniprot
- [PR0101] Isopentenyl_diphosphate + all-trans-Octaprenyl diphosphate + 27.7594 prot_Q5M731 -> Diphosphate, Pyrophosphate + all-trans-Nonaprenyl diphosphate in the chloroplast. (E)-octaprenyl-diphosphate:isopentenyl-diphosphate octaprenyltranstransferase (EC 2.5.1.-), encoded by At1g22940. Imported from aragem model, gpr from Uniprot
- [PR0101] Isopentenyl_diphosphate + all-trans-Octaprenyl diphosphate + 76.9609 prot_Q8S948 -> Diphosphate, Pyrophosphate + all-trans-Nonaprenyl diphosphate in the chloroplast. (E)-octaprenyl-diphosphate:isopentenyl-diphosphate octaprenyltranstransferase (EC 2.5.1.-), encoded by At1g78510. Imported from aragem model, gpr from Uniprot
- [PR0101] Isopentenyl_diphosphate + all-trans-Octaprenyl diphosphate + 225.295 prot_Q9ZU77 -> Diphosphate, Pyrophosphate + all-trans-Nonaprenyl diphosphate in the chloroplast. (E)-octaprenyl-diphosphate:isopentenyl-diphosphate octaprenyltranstransferase (EC 2.5.1.-), encoded by At2g18620. Imported from aragem model, gpr from Uniprot
- [PR0101] Isopentenyl_diphosphate + all-trans-Octaprenyl diphosphate + 27.6895 prot_Q9LRR0 -> Diphosphate, Pyrophosphate + all-trans-Nonaprenyl diphosphate in the chloroplast. (E)-octaprenyl-diphosphate:isopentenyl-diphosphate octaprenyltranstransferase (EC 2.5.1.-), encoded by At3g14510. Imported from aragem model, gpr from Uniprot
- [PR0101] Isopentenyl_diphosphate + all-trans-Octaprenyl diphosphate + 583.832 prot_Q9LUE1 -> Diphosphate, Pyrophosphate + all-trans-Nonaprenyl diphosphate in the chloroplast. (E)-octaprenyl-diphosphate:isopentenyl-diphosphate octaprenyltranstransferase (EC 2.5.1.-), encoded by At3g14530. Imported from aragem model, gpr from Uniprot
- [PR0101] Isopentenyl_diphosphate + all-trans-Octaprenyl diphosphate + 36.6633 prot_Q9LUD9 -> Diphosphate, Pyrophosphate + all-trans-Nonaprenyl diphosphate in the chloroplast. (E)-octaprenyl-diphosphate:isopentenyl-diphosphate octaprenyltranstransferase (EC 2.5.1.-), encoded by At3g14550. Imported from aragem model, gpr from Uniprot
- [PR0101] Isopentenyl_diphosphate + all-trans-Octaprenyl diphosphate + 37.3429 prot_Q9LIA0 -> Diphosphate, Pyrophosphate + all-trans-Nonaprenyl diphosphate in the chloroplast. (E)-octaprenyl-diphosphate:isopentenyl-diphosphate octaprenyltranstransferase (EC 2.5.1.-), encoded by At3g29430. Imported from aragem model, gpr from Uniprot
- [PR0101] Isopentenyl_diphosphate + all-trans-Octaprenyl diphosphate + 93.9666 prot_Q9LHR4 -> Diphosphate, Pyrophosphate + all-trans-Nonaprenyl diphosphate in the chloroplast. (E)-octaprenyl-diphosphate:isopentenyl-diphosphate octaprenyltranstransferase (EC 2.5.1.-), encoded by At3g32040. Imported from aragem model, gpr from Uniprot
- [PR0101] Isopentenyl_diphosphate + all-trans-Octaprenyl diphosphate + 22.3278 prot_P34802 -> Diphosphate, Pyrophosphate + all-trans-Nonaprenyl diphosphate in the chloroplast. (E)-octaprenyl-diphosphate:isopentenyl-diphosphate octaprenyltranstransferase (EC 2.5.1.-), encoded by At4g36810. Imported from aragem model, gpr from Uniprot
- [PR0101] Isopentenyl_diphosphate + Neryl diphosphate + 0.447002 prot_standard -> Diphosphate, Pyrophosphate + 2-cis,6-cis-Farnesyl diphosphate in the chloroplast. R12638 (EC 2.5.1.142, 2.5.1.92), no gene assigned.
- [PR0101] Isopentenyl_diphosphate + 2-cis,6-cis-Farnesyl diphosphate + 0.447002 prot_standard -> Diphosphate, Pyrophosphate + Nerylneryl diphosphate in the chloroplast. R12639 (EC 2.5.1.142), no gene assigned.
- [PR0101] Isopentenyl_diphosphate + all-trans-Heptaprenyl diphosphate + 36.0549 prot_Q5M731 -> Diphosphate, Pyrophosphate + all-trans-Octaprenyl diphosphate in the chloroplast. (E)-heptaprenyl-diphosphate:isopentenyl-diphosphate heptaprenyltranstransferase, encoded by At1g22940.
- [PR0101] Isopentenyl_diphosphate + all-trans-Heptaprenyl diphosphate + 0.4159 prot_Q8S948 -> Diphosphate, Pyrophosphate + all-trans-Octaprenyl diphosphate in the chloroplast. (E)-heptaprenyl-diphosphate:isopentenyl-diphosphate heptaprenyltranstransferase, encoded by At1g78510.
- [PR0101] Isopentenyl_diphosphate + all-trans-Heptaprenyl diphosphate + 9.44192 prot_Q9ZU77 -> Diphosphate, Pyrophosphate + all-trans-Octaprenyl diphosphate in the chloroplast. (E)-heptaprenyl-diphosphate:isopentenyl-diphosphate heptaprenyltranstransferase, encoded by At2g18620.
- [PR0101] Isopentenyl_diphosphate + all-trans-Heptaprenyl diphosphate + 9.82222 prot_Q9LRR0 -> Diphosphate, Pyrophosphate + all-trans-Octaprenyl diphosphate in the chloroplast. (E)-heptaprenyl-diphosphate:isopentenyl-diphosphate heptaprenyltranstransferase, encoded by At3g14510.
- [PR0101] Isopentenyl_diphosphate + all-trans-Heptaprenyl diphosphate + 9.76591 prot_Q9LUE1 -> Diphosphate, Pyrophosphate + all-trans-Octaprenyl diphosphate in the chloroplast. (E)-heptaprenyl-diphosphate:isopentenyl-diphosphate heptaprenyltranstransferase, encoded by At3g14530.
- [PR0101] Isopentenyl_diphosphate + all-trans-Heptaprenyl diphosphate + 9.80909 prot_Q9LUD9 -> Diphosphate, Pyrophosphate + all-trans-Octaprenyl diphosphate in the chloroplast. (E)-heptaprenyl-diphosphate:isopentenyl-diphosphate heptaprenyltranstransferase, encoded by At3g14550.
- [PR0101] Isopentenyl_diphosphate + all-trans-Heptaprenyl diphosphate + 9.72273 prot_Q9LIA0 -> Diphosphate, Pyrophosphate + all-trans-Octaprenyl diphosphate in the chloroplast. (E)-heptaprenyl-diphosphate:isopentenyl-diphosphate heptaprenyltranstransferase, encoded by At3g29430.
- [PR0101] Isopentenyl_diphosphate + all-trans-Heptaprenyl diphosphate + 9.83232 prot_Q9LHR4 -> Diphosphate, Pyrophosphate + all-trans-Octaprenyl diphosphate in the chloroplast. (E)-heptaprenyl-diphosphate:isopentenyl-diphosphate heptaprenyltranstransferase, encoded by At3g32040.
- [PR0101] Isopentenyl_diphosphate + all-trans-Heptaprenyl diphosphate + 10.1449 prot_P34802 -> Diphosphate, Pyrophosphate + all-trans-Octaprenyl diphosphate in the chloroplast. (E)-heptaprenyl-diphosphate:isopentenyl-diphosphate heptaprenyltranstransferase, encoded by At4g36810.
- Phosphoenolpyruvate + 2 H+, proton + dGDP + 0.00542854 prot_Q93Z53 + 0.00564667 prot_Q9LIK0 -> Pyruvate + dGTP in the chloroplast. dGTP:pyruvate 2-O-phosphotransferase (EC 2.7.1.40), encoded by At1g32440 and At3g22960.
- Phosphoenolpyruvate + 2 H+, proton + dGDP + 0.00550718 prot_Q9FLW9 + 0.00564667 prot_Q9LIK0 -> Pyruvate + dGTP in the chloroplast. dGTP:pyruvate 2-O-phosphotransferase (EC 2.7.1.40), encoded by At3g22960 and At5g52920.
- NADPH + H+, proton + Thioredoxin disulfide + 0.14108 prot_O22229 -> NADP+ + Thioredoxin in the chloroplast. NADPH:oxidized-thioredoxin oxidoreductase (EC 1.8.1.9), encoded by At2g41680.
- Thiosulfate + Thioredoxin + O-Acetyl-L-serine + 0.0498755 prot_P47999 -> Acetate + 2 H+, proton + Sulfite + Cysteine + Thioredoxin disulfide in the chloroplast. O3-acetyl-L-serine:thiosulfate 2-amino-2-carboxyethyltransferase (reducing, L-cysteine-forming); (EC 2.5.1.47), encoded by At2g43750.
- Acetate + 2 H+, proton + Sulfite + Cysteine + Thioredoxin disulfide + 0.00533231 prot_P47999 -> Thiosulfate + Thioredoxin + O-Acetyl-L-serine in the chloroplast. O3-acetyl-L-serine:thiosulfate 2-amino-2-carboxyethyltransferase (reducing, L-cysteine-forming); (reversible) (EC 2.5.1.47), encoded by At2g43750.
- Thioredoxin + [Protein]-S-sulfanyl-L-cysteine + 0.447002 prot_standard -> H+, proton + Thioredoxin disulfide + [Protein]-L-cysteine + Hydrosulfide in the chloroplast. R12690 (EC 2.8.1.2), no gene assigned. Evidence and GPR from Uniprot or BRENDA
- 2 H+, proton + beta-D-glucose 6-phosphate + 0.00466817 prot_G00978 -> D-Fructose 6-phosphate in the chloroplast. beta-D-Glucose 6-phosphate ketol-isomerase (EC 5.3.1.9), encoded by ATSah_0_4G32830.
- D-Fructose 6-phosphate + 0.0239154 prot_G00978 -> 2 H+, proton + beta-D-glucose 6-phosphate in the chloroplast. beta-D-Glucose 6-phosphate ketol-isomerase (reversible) (EC 5.3.1.9), encoded by ATSah_0_4G32830.
- Orthophosphate + H+, proton + Guanosine 3',5'-bis(diphosphate) + 0.447002 prot_standard -> H2O, water + Guanosine 3'-diphosphate 5'-triphosphate in the chloroplast. guanosine 3'-diphosphate 5'-triphosphate 5'-phosphohydrolase (reversible) (EC 3.6.1.11, 3.6.1.40), no gene assigned. GPR unknown but connects pppGpp and ppGpp, and for both there is evidence in the chloroplast
- H2O, water + NADPH + 0.447002 prot_standard -> (6S)-6beta-Hydroxy-1,4,5,6-tetrahydronicotinamide-adenine dinucleotide phosphate in the chloroplast. spontaneous NADPH damaging; MNXR159750, no gene assigned.
- H2O, water + Adenosine 3',5'-bisphosphate + 0.447002 prot_standard -> Adenosine 5-monophosphate + Orthophosphate in the chloroplast. adenosine-3',5'-bisphosphate 3'-phosphohydrolase (EC 3.1.3.7, 3.1.3.97), no gene assigned. Imported from aragem model, gpr from Uniprot
- Adenosine 5-monophosphate + 2 H+, proton + Sulfite + Thioredoxin disulfide + 0.447002 prot_standard -> Adenosine 5-phosphosulfate + Thioredoxin in the chloroplast. AMP,sulfite:thioredoxin-disulfide oxidoreductase (adenosine-5'-phosphosulfate-forming) (EC 1.8.4.10), no gene assigned. Evidence and GPR from Uniprot or BRENDA
- H2O, water + Sucrose + 0.0138969 prot_Q9FK88 -> D-Fructose + alpha-D-Glucose in the chloroplast. sucrose alpha-glucohydrolase (EC 3.2.1.20, 3.2.1.26, 3.2.1.48), encoded by At5g22510. Imported from aragem model, gpr from Uniprot
- H2O, water + L-histidinol + 2 NAD+ + 0.399389 prot_Q9C5U8 -> 2 NADH + 2 H+, proton + L-Histidine in the chloroplast. L-histidinol:NAD+ oxidoreductase (EC 1.1.1.23), encoded by At5g63890. Imported from aragem model, gpr from Uniprot
- Adenosine 5-triphosphate + H+, proton + Adenylyl selenate + 0.0304197 prot_Q43295 -> Adenosine 5-diphosphate + 3'-Phosphoadenylyl selenate in the chloroplast. ATP:adenylylsulfate 3'-phosphotransferase (EC 2.7.1.25), encoded by At2g14750. Imported from aragem model, gpr from Uniprot
- NADPH + 3'-Phosphoadenylyl selenate + 0.447002 prot_standard -> NADP+ + Adenosine 3',5'-bisphosphate + 5 H+, proton + Selenite in the chloroplast. rxn11637, no gene assigned. Evidence and GPR from Uniprot or BRENDA
- Adenosine 5-triphosphate + H+, proton + Adenylyl selenate + 0.0326562 prot_O49196 -> Adenosine 5-diphosphate + 3'-Phosphoadenylyl selenate in the chloroplast. ATP:adenylylsulfate 3'-phosphotransferase (EC 2.7.1.25), encoded by At4g39940. Imported from aragem model, gpr from Uniprot
- Adenosine 5-triphosphate + H+, proton + Adenylyl selenate + 0.0347886 prot_Q84JF0 -> Adenosine 5-diphosphate + 3'-Phosphoadenylyl selenate in the chloroplast. ATP:adenylylsulfate 3'-phosphotransferase (EC 2.7.1.25), encoded by At5g67520. Imported from aragem model, gpr from Uniprot